Organism: Escherichia coli
Category: Metabolic

## Summary
Phospholipids are membrane components in E. coli. The major phospholipids of E. coli are phosphatidylethanolamine, phosphatidylglycerol and cardiolipin. All phospholipids contain sn-glycerol-3-phosphate esterified with fatty acids at the sn-1 and sn-2 positions. The reaction starts from a glycerone phosphate (dihydroxyacetone phosphate) produced in glycolysis. The glycerone phosphate is transformed to a sn-glycerol 3-phosphate (glycerol 3 phosphate) by NADPH driven glycerol-3-phosphate dehydrogenase. Sn-glycerol 3-phosphate is transformed to a 1-acyl-sn-glycerol 3-phosphate(1-oleyl-2-lyso-phosphatidate , 1-palmitoylglycerol 3-phosphate , 1-stearoyl-sn-glycerol 3-phosphate). This can be achieve by a sn-glycerol-3-phosphate 1-0-acyltransferase that interacts either with a long-chain acyl-CoA or with an acyl-[acp]. The 1-acyl-sn-glycerol 3-phosphate is transformed into a 1,2-diacyl-sn-glycerol 3-phosphate through a 1-acylglycerol-3-phosphate O-acyltransferase. This compound is then converted into a CPD-diacylglycerol through a CTP (phosphatidate cytididyltransferase. CPD-diacylglycerol can be transformed either to a L-1-phosphatidylserine or a L-1-phosphatidylglycerol-phosphate through a phosphatidylserine synthase or a phosphatidylglycerophosphate synthase respectively. The L-1-phosphatidylserine transforms into L-1-phosphatidylethanolamine through a phosphatidylserine decarboxylase, o the other hand L-1-phosphatidylglycerol-phosphate gets transformed into a L-1-phosphatidyl-glycerol through a phosphatidylglycerophosphatase. These 2 products combines produce a cardiolipin and a ethanolamine. The L-1 phosphatidyl-glycerol can also interact with cardiolipin synthase resulting in a glycerol and a cardiolipin.

## References
PMID 26443744

Pathway: Phospholipid Biosynthesis CL(14:1(9Z)/15:1(11Z)/20:1(13Z)/23:1(11Z)) (PW760163)